Galactose metabolism in an organism or community that the file does not name
Subsystem of FSW8-bin-3_model_KBase_model (celawson87/reverseEcology), a genome-scale metabolic model of an organism or community that the file does not name. It holds 10 reactions and 9 genes.
The model file names no subsystems; reactions are grouped by the subsystem or pathway that their identifiers have in BiGG, VMH, KEGG or MetaCyc, so a group may be only a fragment of its pathway.

- ATP + D-Tagatose 6-phosphate ⇌ ADP + H+ + D-Tagatose 1,6-biphosphate in the cytosol_0. ATP:D-tagatose-6-phosphate 1-phosphotransferase (EC 2.7.1.11, 2.7.1.144, 2.7.1.56), encoded by ((FSW8-bin-3.genome.CDS.2310)) or ((FSW8-bin-3.genome.CDS.2161)).
- D-Tagatose 1,6-biphosphate ⇌ Glycerone-phosphate + Glyceraldehyde3-phosphate in the cytosol_0. D tagatose 1 6 bisphosphate D glyceraldehyde 3 phosphate lyase glycerone phosphate forming (EC 4.1.2.40), encoded by FSW8-bin-3.genome.CDS.3124.
- UDP-glucose ⇌ UDP-galactose in the cytosol_0. UDPglucose 4-epimerase (EC 5.1.3.2), encoded by FSW8-bin-3.genome.CDS.2091.
- UTP + D-Galactose 1-phosphate ⇌ PPi + UDP-galactose in the cytosol_0. UTP alpha D galactose 1 phosphate uridylyltransferase (EC 2.7.7.10), encoded by FSW8-bin-3.genome.CDS.2796 or FSW8-bin-3.genome.CDS.1350.
- H2O + Stachyose → Galactose + Melitose in the cytosol_0. a-galactosidase (stachyose) (EC 3.2.1.22), encoded by FSW8-bin-3.genome.CDS.2163.
- H2O + Melibiose ⇌ D-Glucose + Galactose in the cytosol_0. melibiose galactohydrolase (EC 3.2.1.22), encoded by FSW8-bin-3.genome.CDS.2163.
- ATP + Galactose ⇌ ADP + H+ + D-Galactose 1-phosphate in the cytosol_0. ATP:D-galactose 1-phosphotransferase (EC 2.7.1.6), encoded by FSW8-bin-3.genome.CDS.2161.
- H2O + Melitose → Sucrose + Galactose in the cytosol_0. Raffinose galactohydrolase (EC 3.2.1.22), encoded by FSW8-bin-3.genome.CDS.2163.
- H2O + Sucrose → D-Glucose + D-Fructose in the cytosol_0. sucrose glucohydrolase (EC 3.2.1.10, 3.2.1.20, 3.2.1.48), encoded by FSW8-bin-3.genome.CDS.2188 or FSW8-bin-3.genome.CDS.2187.
- H2O + Manninotriose → Galactose + Melibiose in the cytosol_0. rxn03838 (EC 3.2.1.22), encoded by FSW8-bin-3.genome.CDS.2163.